Pathway: Nucleotide metabolism - Limosilactobacillus fermentum F-6
KEGG pathway lff01232
Organism: Limosilactobacillus fermentum F-6 (Prokaryotes > Bacteria > Bacilli > Limosilactobacillus)
Derived from the reference map by orthology, which does not show that the pathway is active here.
Class: Pathway map

## Deoxyribonucleotide biosynthesis, ADP/GDP/CDP/UDP => dATP/dGTP/dCTP/dUTP (module M00053, complete in this genome)
Step 1: ADP => dADP. dADP + Thioredoxin disulfide + H2O <=> Thioredoxin + ADP (R02017, EC 1.17.4.1). Catalysed by ribonucleoside-diphosphate reductase alpha chain: LBFF_0299, LBFF_1854; ribonucleoside-diphosphate reductase beta chain: nrdF (LBFF_0298), LBFF_1852, LBFF_1853.
Step 2: dADP <=> dATP. ATP + dADP <=> ADP + dATP (R01137, EC 2.7.4.6). Catalysed by nucleoside-diphosphate kinase: LBFF_1100.
Step 3: New starting compound: GDP => dGDP. dGDP + Thioredoxin disulfide + H2O <=> GDP + Thioredoxin (R02019, EC 1.17.4.1). Catalysed by ribonucleoside-diphosphate reductase alpha chain: LBFF_0299, LBFF_1854; ribonucleoside-diphosphate reductase beta chain: nrdF, LBFF_1852, LBFF_1853.
Step 4: dGDP <=> dGTP. ATP + dGDP <=> ADP + dGTP (R01857, EC 2.7.4.6). Catalysed by nucleoside-diphosphate kinase: LBFF_1100.
Step 5: New starting compound: CDP => dCDP. dCDP + Thioredoxin disulfide + H2O <=> Thioredoxin + CDP (R02024, EC 1.17.4.1). Catalysed by ribonucleoside-diphosphate reductase alpha chain: LBFF_0299, LBFF_1854; ribonucleoside-diphosphate reductase beta chain: nrdF, LBFF_1852, LBFF_1853.
Step 6: dCDP <=> dCTP. ATP + dCDP <=> ADP + dCTP (R02326, EC 2.7.4.6). Catalysed by nucleoside-diphosphate kinase: LBFF_1100.
Step 7: New starting compound: UDP <=> dUDP. dUDP + Thioredoxin disulfide + H2O <=> Thioredoxin + UDP (R02018, EC 1.17.4.1). Catalysed by ribonucleoside-diphosphate reductase alpha chain: LBFF_0299, LBFF_1854; ribonucleoside-diphosphate reductase beta chain: nrdF, LBFF_1852, LBFF_1853.
Step 8: dUDP <=> dUTP. ATP + dUDP <=> ADP + dUTP (R02331, EC 2.7.4.6). Catalysed by nucleoside-diphosphate kinase: LBFF_1100.

## Pyrimidine deoxyribonucleotide biosynthesis, UDP => dTTP (module M00938, complete in this genome)
Step 1: UDP <=> dUDP. Reaction R02018 (LBFF_0299, LBFF_1854, nrdF, LBFF_1852, LBFF_1853), as in step 7 of module M00053.
Step 2: dUDP <=> dUTP. Reaction R02331 (LBFF_1100), as in step 8 of module M00053.
Step 3: dUTP => dUMP. dUTP + H2O <=> dUMP + Diphosphate (R02100, EC 3.6.1.23). Catalysed by dUTP diphosphatase: LBFF_0277.
Step 4: dUMP => dTMP. dUMP + 5,10-Methylenetetrahydrofolate <=> Dihydrofolate + dTMP (R02101, EC 2.1.1.45). Catalysed by thymidylate synthase: thyA (LBFF_0936).
Step 5: dTMP => dTDP. ATP + dTMP <=> ADP + dTDP (R02094, EC 2.7.4.9). Catalysed by dTMP kinase: tmk (LBFF_0306).
Step 6: dTDP <=> dTTP. ATP + dTDP <=> ADP + dTTP (R02093, EC 2.7.4.6). Catalysed by nucleoside-diphosphate kinase: LBFF_1100.

## Guanine ribonucleotide biosynthesis, IMP => GDP,GTP (module M00050, complete in this genome)
Step 1: IMP => Xanthosine 5'-phosphate. IMP + NAD+ + H2O <=> Xanthosine 5'-phosphate + NADH + H+ (R01130, EC 1.1.1.205). Catalysed by IMP dehydrogenase: LBFF_0083.
Step 2: Xanthosine 5'-phosphate => GMP. ATP + Xanthosine 5'-phosphate + Ammonia <=> AMP + Diphosphate + GMP (R01230, EC 6.3.5.2). Catalysed by GMP synthase (glutamine-hydrolysing): guaA (LBFF_1819). Alternatively: ATP + Xanthosine 5'-phosphate + L-Glutamine + H2O <=> AMP + Diphosphate + GMP + L-Glutamate (R01231, EC 6.3.5.2). Catalysed by GMP synthase (glutamine-hydrolysing): guaA.
Step 3: GMP <=> GDP. ATP + GMP <=> ADP + GDP (R00332, EC 2.7.4.8). Catalysed by guanylate kinase: gmk (LBFF_1367), LBFF_1841.
Step 4: GDP <=> GTP. ATP + GDP <=> ADP + GTP (R00330, EC 2.7.4.6). Catalysed by nucleoside-diphosphate kinase: LBFF_1100.

## Pyrimidine ribonucleotide biosynthesis, UMP => UDP/UTP,CDP/CTP (module M00052, complete in this genome)
Step 1: UMP <=> UDP. ATP + UMP <=> ADP + UDP (R00158, EC 2.7.4.22). Catalysed by uridylate kinase: LBFF_0725.
Step 2: UDP <=> UTP. ATP + UDP <=> ADP + UTP (R00156, EC 2.7.4.6). Catalysed by nucleoside-diphosphate kinase: LBFF_1100.
Step 3: UTP => CTP. ATP + UTP + Ammonia <=> ADP + Orthophosphate + CTP (R00571, EC 6.3.4.2). Catalysed by CTP synthase: pyrG (LBFF_0218). Alternatively: ATP + UTP + L-Glutamine + H2O <=> ADP + Orthophosphate + CTP + L-Glutamate (R00573, EC 6.3.4.2). Catalysed by CTP synthase: pyrG.
Step 4: CTP <=> CDP. ATP + CDP <=> ADP + CTP (R00570, EC 2.7.4.6). Catalysed by nucleoside-diphosphate kinase: LBFF_1100.

## Adenine ribonucleotide biosynthesis, IMP => ADP,ATP (module M00049, complete in this genome)
Step 1: IMP => N6-(1,2-Dicarboxyethyl)-AMP. GTP + IMP + L-Aspartate <=> GDP + Orthophosphate + N6-(1,2-Dicarboxyethyl)-AMP (R01135, EC 6.3.4.4). Catalysed by adenylosuccinate synthase: LBFF_0045.
Step 2: N6-(1,2-Dicarboxyethyl)-AMP => AMP. N6-(1,2-Dicarboxyethyl)-AMP <=> Fumarate + AMP (R01083, EC 4.3.2.2). Catalysed by adenylosuccinate lyase: LBFF_0122, purB2 (LBFF_0861).
Step 3: AMP <=> ADP. ATP + AMP <=> 2 ADP (R00127, EC 2.7.4.3). Catalysed by adenylate kinase: LBFF_1648.
Step 4: ADP <=> ATP. ATP + NDP <=> ADP + Nucleoside triphosphate (R00331, EC 2.7.4.6). Catalysed by nucleoside-diphosphate kinase: LBFF_1100.

## Further reactions
- Guanine => Xanthine. Guanine + H2O <=> Xanthine + Ammonia (R01676, EC 3.5.4.3). Catalysed by guanine deaminase: LBFF_1116.
- Adenine <=> AMP. AMP + Diphosphate <=> Adenine + 5-Phospho-alpha-D-ribose 1-diphosphate (R00190, EC 2.4.2.7). Catalysed by adenine phosphoribosyltransferase: LBFF_0651, LBFF_0989.
- Hypoxanthine => IMP. IMP + Diphosphate <=> Hypoxanthine + 5-Phospho-alpha-D-ribose 1-diphosphate (R01132, EC 2.4.2.8). Catalysed by hypoxanthine phosphoribosyltransferase: LBFF_0241.
- GMP => IMP. IMP + Ammonia + NADP+ <=> GMP + NADPH + H+ (R01134, EC 1.7.1.7). Catalysed by GMP reductase: LBFF_0044.
- Guanine => GMP. GMP + Diphosphate <=> Guanine + 5-Phospho-alpha-D-ribose 1-diphosphate (R01229, EC 2.4.2.22, 2.4.2.8). Catalysed by hypoxanthine phosphoribosyltransferase: LBFF_0241; xanthine phosphoribosyltransferase: LBFF_1623.
- dGMP <=> dGDP. ATP + dGMP <=> ADP + dGDP (R02090, EC 2.7.4.8). Catalysed by guanylate kinase: gmk, LBFF_1841.
- Cytosine => Uracil. Cytosine + H2O <=> Uracil + Ammonia (R00974, EC 3.5.4.1). Catalysed by cytosine/creatinine deaminase: LBFF_0967.
- Uracil => UMP. UMP + Diphosphate <=> Uracil + 5-Phospho-alpha-D-ribose 1-diphosphate (R00966, EC 2.4.2.9). Catalysed by uracil phosphoribosyltransferase: LBFF_0471; pyrimidine operon attenuation protein / uracil phosphoribosyltransferase: LBFF_0047.
- Uridine => UMP. ATP + Uridine <=> ADP + UMP (R00964, EC 2.7.1.48). Catalysed by uridine kinase: LBFF_1399.
- Uridine => UMP. GTP + Uridine <=> GDP + UMP (R00968, EC 2.7.1.48). Catalysed by uridine kinase: LBFF_1399.
- Cytidine => CMP. ATP + Cytidine <=> ADP + CMP (R00513, EC 2.7.1.48). Catalysed by uridine kinase: LBFF_1399.
- CMP <=> CDP. ATP + CMP <=> ADP + CDP (R00512, EC 2.7.4.25). Catalysed by CMP/dCMP kinase: LBFF_0928.
- Cytidine => CMP. GTP + Cytidine <=> GDP + CMP (R00517, EC 2.7.1.48). Catalysed by uridine kinase: LBFF_1399.
- dCMP => dUMP. dCMP + H2O <=> dUMP + Ammonia (R01663, EC 3.5.4.12). Catalysed by dCMP deaminase: LBFF_0630.
- dUMP => dUDP. ATP + dUMP <=> ADP + dUDP (R02098, EC 2.7.4.9). Catalysed by dTMP kinase: tmk.
- Deoxyuridine => dUMP. ATP + Deoxyuridine <=> ADP + dUMP (R02099, EC 2.7.1.21). Catalysed by thymidine kinase: LBFF_0466.
- dCMP <=> dCDP. ATP + dCMP <=> ADP + dCDP (R01665, EC 2.7.4.25). Catalysed by CMP/dCMP kinase: LBFF_0928.
- Thymidine => dTMP. ATP + Thymidine <=> ADP + dTMP (R01567, EC 2.7.1.21). Catalysed by thymidine kinase: LBFF_0466.
- Xanthine => Xanthosine 5'-phosphate. Xanthosine 5'-phosphate + Diphosphate <=> Xanthine + 5-Phospho-alpha-D-ribose 1-diphosphate (R02142, EC 2.4.2.22, 2.4.2.8). Catalysed by hypoxanthine phosphoribosyltransferase: LBFF_0241; xanthine phosphoribosyltransferase: LBFF_1623.
- ATP => dATP. ATP + Formate <=> dATP + CO2 + H2O (R11634, EC 1.1.98.6). Catalysed by ribonucleoside-triphosphate reductase (formate): LBFF_1495.
- GTP => dGTP. GTP + Formate <=> dGTP + CO2 + H2O (R11633, EC 1.1.98.6). Catalysed by ribonucleoside-triphosphate reductase (formate): LBFF_1495.
- UTP => dUTP. UTP + Formate <=> dUTP + CO2 + H2O (R11635, EC 1.1.98.6). Catalysed by ribonucleoside-triphosphate reductase (formate): LBFF_1495.
- CTP => dCTP. CTP + Formate <=> dCTP + CO2 + H2O (R11636, EC 1.1.98.6). Catalysed by ribonucleoside-triphosphate reductase (formate): LBFF_1495.
- XTP => Xanthosine 5'-phosphate. XTP + H2O <=> Xanthosine 5'-phosphate + Diphosphate (R02720, EC 3.6.1.66). Catalysed by XTP/dITP diphosphohydrolase: LBFF_0548, LBFF_1451.
- dIDP <=> dITP. ATP + dIDP <=> ADP + dITP (R03530, EC 2.7.4.6). Catalysed by nucleoside-diphosphate kinase: LBFF_1100.
- dITP => 2'-Deoxyinosine 5'-phosphate. dITP + H2O <=> 2'-Deoxyinosine 5'-phosphate + Diphosphate (R03531, EC 3.6.1.66). Catalysed by XTP/dITP diphosphohydrolase: LBFF_0548, LBFF_1451.
- IDP <=> ITP. ATP + IDP <=> ADP + ITP (R00722, EC 2.7.4.6). Catalysed by nucleoside-diphosphate kinase: LBFF_1100.
- dAMP <=> dADP. ATP + dAMP <=> ADP + dADP (R01547, EC 2.7.4.3). Catalysed by adenylate kinase: LBFF_1648.

## Modules complete in this genome
- Adenine ribonucleotide biosynthesis, IMP => ADP,ATP (M00049)
- Guanine ribonucleotide biosynthesis, IMP => GDP,GTP (M00050)
- Pyrimidine ribonucleotide biosynthesis, UMP => UDP/UTP,CDP/CTP (M00052)
- Deoxyribonucleotide biosynthesis, ADP/GDP/CDP/UDP => dATP/dGTP/dCTP/dUTP (M00053)
- Pyrimidine deoxyribonucleotide biosynthesis, UDP => dTTP (M00938)
